# Asparagine Biosynthesis (SMP0403221)

Organism: Bartonella quintana str. Toulouse
Category: Metabolite Pathway / Metabolic
Propagated by homology from SMP0000833

## Description
Asparagine is an amino acid used in protein synthesis, specifically the biosynthesis of glycoproteins. In E.coli, L-asparagine can be synthesized from L-aspartic acid by either utilizing asparagine synthetase B with L-glutamine or ammonia. Both reactions are driven by ATP however the reaction with ammonia utilizes both asparagine synthetase B and aspartate-ammonia ligase.